Cardiolipin Biosynthesis CL(i-12:0/22:0/24:0/i-24:0) (SMP0253330)

Organism: Homo sapiens
Category: Metabolite Pathway / Metabolic

Summary:
Cardiolipin (CL) is an important component of the inner mitochondrial membrane where it constitutes about 20% of the total lipid composition. It is essential for the optimal function of numerous enzymes that are involved in mitochondrial energy metabolism (Wikipedia). Cardiolipin biosynthesis occurs mainly in the mitochondria, but there also exists an alternative synthesis route for CDP-diacylglycerol that takes place in the endoplasmic reticulum. This second route may supplement this pathway. All membrane-localized enzymes are coloured dark green in the image. First, dihydroxyacetone phosphate (or glycerone phosphate) from glycolysis is used by the cytosolic enzyme glycerol-3-phosphate dehydrogenase [NAD(+)] to synthesize sn-glycerol 3-phosphate. Second, the mitochondrial outer membrane enzyme glycerol-3-phosphate acyltransferase esterifies an acyl-group to the sn-1 position of sn-glycerol 3-phosphate to form 1-acyl-sn-glycerol 3-phosphate (lysophosphatidic acid or LPA). Third, the enzyme 1-acyl-sn-glycerol-3-phosphate acyltransferase converts LPA into phosphatidic acid (PA or 1,2-diacyl-sn-glycerol 3-phosphate) by esterifying an acyl-group to the sn-2 position of the glycerol backbone. PA is then transferred to the inner mitochondrial membrane to continue cardiolipin synthesis. Fourth, magnesium-dependent phosphatidate cytidylyltransferase catalyzes the conversion of PA into CDP-diacylglycerol. Fifth, CDP-diacylglycerol--glycerol-3-phosphate 3-phosphatidyltransferase synthesizes phosphatidylglycerophosphate (PGP). Sixth, phosphatidylglycerophosphatase and protein-tyrosine phosphatase dephosphorylates PGP to form phosphatidylglycerol (PG). Last, cardiolipin synthase catalyzes the synthesis of cardiolipin by transferring a phosphatidyl group from a second CDP-diacylglycerol to PG. It requires a divalent metal cation cofactor.

Reactions among these elements:
1. Dihydroxyacetone phosphate + NADH => Glycerol 3-phosphate + NAD; catalyst: Glycerol-3-phosphate dehydrogenase [NAD(+)], cytoplasmic (GPD1)
2. Isododecanoyl-CoA + Glycerol 3-phosphate => Coenzyme A + LysoPA(i-12:0/0:0); catalyst: Glycerol-3-phosphate acyltransferase (GPAM)

Proteins:
Glycerol-3-phosphate dehydrogenase [NAD(+)], cytoplasmic (GPD1, P21695); 1-Acyl-sn-glycerol-3-phosphate acyltransferase epsilon (AGPAT5, Q9NUQ2); Phosphatidate cytidylyltransferase 2 (CDS2, O95674); CDP-diacylglycerol--glycerol-3-phosphate 3-phosphatidyltransferase, mitochondrial (PGS1, Q32NB8); Phosphatidylglycerophosphatase and protein-tyrosine phosphatase 1 (PTPMT1, Q8WUK0); Cardiolipin synthase (CRLS1, Q9UJA2); Glycerol-3-phosphate acyltransferase

Genes in the diagram:
GPAM

Metabolites:
Coenzyme A; Cytidine monophosphate; Cytidine triphosphate; Dihydroxyacetone phosphate; Docosanoyl-CoA; Glycerol 3-phosphate; Hydrogen Ion; Isododecanoyl-CoA; LysoPA(i-12:0/0:0); NAD; NADH; PG(16:0/16:0); Phosphate; Pyrophosphate; Water

References:
PMID 16678169, PMID 21173190, PMID 22409430, PMID 16460752, PMID 24549054, PMID 7772607, PMID 14702039, PMID 17974005